A KEGG organism pathway
Organism: Corynebacterium pseudotuberculosis 31 (Prokaryotes > Bacteria > Actinomycetota > Corynebacterium)
Derived from the reference map by orthology, which does not show that the pathway is active here.

Reaction sequence 1
1) D-Fructose 6-phosphate => D-Glucosamine 6-phosphate. L-Glutamine + D-Fructose 6-phosphate <=> L-Glutamate + D-Glucosamine 6-phosphate (R00768, EC 2.6.1.16). Catalysed by glutamine---fructose-6-phosphate transaminase (isomerizing): glmS (CP31_07935).
2) D-Glucosamine 6-phosphate <=> alpha-D-Glucosamine 1-phosphate. alpha-D-Glucosamine 1-phosphate <=> D-Glucosamine 6-phosphate (R02060, EC 5.4.2.10). Catalysed by phosphoglucosamine mutase: CP31_02415.
3) alpha-D-Glucosamine 1-phosphate => N-Acetyl-alpha-D-glucosamine 1-phosphate. Acetyl-CoA + alpha-D-Glucosamine 1-phosphate <=> CoA + N-Acetyl-alpha-D-glucosamine 1-phosphate (R05332, EC 2.3.1.157). Catalysed by bifunctional UDP-N-acetylglucosamine pyrophosphorylase / glucosamine-1-phosphate N-acetyltransferase: glmU (CP31_03910).
4) N-Acetyl-alpha-D-glucosamine 1-phosphate => UDP-N-acetyl-alpha-D-glucosamine. UTP + N-Acetyl-alpha-D-glucosamine 1-phosphate <=> Diphosphate + UDP-N-acetyl-alpha-D-glucosamine (R00416, EC 2.7.7.23). Catalysed by bifunctional UDP-N-acetylglucosamine pyrophosphorylase / glucosamine-1-phosphate N-acetyltransferase: glmU.
5) UDP-N-acetyl-alpha-D-glucosamine => UDP-N-acetyl-3-(1-carboxyvinyl)-D-glucosamine. Phosphoenolpyruvate + UDP-N-acetyl-alpha-D-glucosamine <=> UDP-N-acetyl-3-(1-carboxyvinyl)-D-glucosamine + Orthophosphate (R00660, EC 2.5.1.7). Catalysed by UDP-N-acetylglucosamine 1-carboxyvinyltransferase: murA (CP31_08980).
6) UDP-N-acetyl-3-(1-carboxyvinyl)-D-glucosamine => UDP-N-acetylmuramate. UDP-N-acetylmuramate + NAD+ <=> UDP-N-acetyl-3-(1-carboxyvinyl)-D-glucosamine + NADH + H+ (R03191, EC 1.3.1.98). Catalysed by UDP-N-acetylmuramate dehydrogenase: CP31_01585. Alternatively: UDP-N-acetylmuramate + NADP+ <=> UDP-N-acetyl-3-(1-carboxyvinyl)-D-glucosamine + NADPH + H+ (R03192, EC 1.3.1.98). Catalysed by UDP-N-acetylmuramate dehydrogenase: CP31_01585.

Reaction sequence 2
1) alpha-D-Glucose => alpha-D-Glucose 6-phosphate. ATP + alpha-D-Glucose <=> ADP + alpha-D-Glucose 6-phosphate (R01786, EC 2.7.1.2). Catalysed by glucokinase: CP31_10835, CP31_07535. Alternatively: Polyphosphate + alpha-D-Glucose <=> Polyphosphate + alpha-D-Glucose 6-phosphate (R02189, EC 2.7.1.63). Catalysed by polyphosphate glucokinase: CP31_06490.
2) alpha-D-Glucose 6-phosphate <=> D-Glucose 1-phosphate. D-Glucose 1-phosphate <=> alpha-D-Glucose 6-phosphate (R00959, EC 5.4.2.2). Catalysed by phosphoglucomutase: CP31_08935.
3) D-Glucose 1-phosphate <=> UDP-glucose. UTP + D-Glucose 1-phosphate <=> Diphosphate + UDP-glucose (R00289, EC 2.7.7.9). Catalysed by UTP--glucose-1-phosphate uridylyltransferase: CP31_03715.

Reaction sequence 3
1) D-Fructose 6-phosphate <=> D-Mannose 6-phosphate. D-Mannose 6-phosphate <=> D-Fructose 6-phosphate (R00772, EC 5.3.1.8). Catalysed by mannose-6-phosphate isomerase: manA (CP31_02930).
2) D-Mannose 6-phosphate <=> D-Mannose 1-phosphate (R01818, EC 5.4.2.8). Catalysed by phosphomannomutase: CP31_01155, CP31_02750, CP31_02920.
3) D-Mannose 1-phosphate <=> GDP-mannose. GTP + D-Mannose 1-phosphate <=> Diphosphate + GDP-mannose (R00885, EC 2.7.7.13). Catalysed by mannose-1-phosphate guanylyltransferase: CP31_02895.

Reaction sequence 4
1) alpha-D-Galactose => alpha-D-Galactose 1-phosphate. ATP + alpha-D-Galactose <=> ADP + alpha-D-Galactose 1-phosphate (R01092, EC 2.7.1.6). Catalysed by galactokinase: galK (CP31_04440), CP31_07810.
2) alpha-D-Galactose 1-phosphate <=> UDP-alpha-D-galactose. UDP-glucose + alpha-D-Galactose 1-phosphate <=> D-Glucose 1-phosphate + UDP-alpha-D-galactose (R00955, EC 2.7.7.12). Catalysed by UDPglucose--hexose-1-phosphate uridylyltransferase: galT (CP31_04435).

Reaction sequence 5
1) UDP-glucose <=> UDP-alpha-D-galactose (R00291, EC 5.1.3.2). Catalysed by UDP-glucose 4-epimerase: galE (CP31_06540).
2) UDP-alpha-D-galactose <=> UDP-alpha-D-galactofuranose (R00505, EC 5.4.99.9). Catalysed by UDP-galactopyranose mutase: glf (CP31_10375).

Further reactions
UDP-glucose => UDP-glucuronate. UDP-glucose + H2O + 2 NAD+ <=> UDP-glucuronate + 2 NADH + 2 H+ (R00286, EC 1.1.1.22). Catalysed by UDPglucose 6-dehydrogenase: CP31_10185.
D-Glucosamine 6-phosphate => D-Fructose 6-phosphate. D-Glucosamine 6-phosphate + H2O <=> D-Fructose 6-phosphate + Ammonia (R00765, EC 3.5.99.6). Catalysed by glucosamine-6-phosphate deaminase: nagB (CP31_10820).
N-Acetyl-D-mannosamine 6-phosphate <=> N-Acetyl-D-glucosamine 6-phosphate. N-Acetyl-D-glucosamine 6-phosphate <=> N-Acetyl-D-mannosamine 6-phosphate (R02087, EC 5.1.3.9). Catalysed by N-acylglucosamine-6-phosphate 2-epimerase: CP31_10830.
N-Acetyl-D-glucosamine 6-phosphate => D-Glucosamine 6-phosphate. N-Acetyl-D-glucosamine 6-phosphate + H2O <=> D-Glucosamine 6-phosphate + Acetate (R02059, EC 3.5.1.25). Catalysed by N-acetylglucosamine-6-phosphate deacetylase: CP31_10825.
N-Acetyl-D-glucosamine => N-Acetyl-D-glucosamine 6-phosphate. Protein N(pi)-phospho-L-histidine + N-Acetyl-D-glucosamine <=> Protein histidine + N-Acetyl-D-glucosamine 6-phosphate (R05199, EC 2.7.1.193). Catalysed by sugar PTS system EIIA component: CP31_00950; N-acetylglucosamine PTS system EIICBA or EIICB component: CP31_00945.
Chitobiose => N-Acetyl-D-glucosamine. Chitobiose + H2O <=> 2 N-Acetyl-D-glucosamine (R00022, EC 3.2.1.52). Catalysed by beta-N-acetylhexosaminidase: CP31_10210.
N-Acetylmuramate => N-Acetylmuramic acid 6-phosphate. N-Acetylmuramate + Protein N(pi)-phospho-L-histidine <=> N-Acetylmuramic acid 6-phosphate + Protein histidine (R08559, EC 2.7.1.192). Catalysed by sugar PTS system EIIA component: CP31_00950.
alpha-D-Glucose 6-phosphate <=> beta-D-Fructose 6-phosphate (R02740, EC 5.3.1.9). Catalysed by glucose-6-phosphate isomerase: CP31_03570.
alpha-D-Glucose 6-phosphate <=> D-Fructose 6-phosphate (R13199, EC 5.3.1.9). Catalysed by glucose-6-phosphate isomerase: CP31_03570.
D-Glucose 1-phosphate <=> ADP-glucose. ATP + D-Glucose 1-phosphate <=> Diphosphate + ADP-glucose (R00948, EC 2.7.7.27). Catalysed by glucose-1-phosphate adenylyltransferase: glgC (CP31_04335).
UDP-L-arabinose <=> UDP-L-arabinofuranose (R09009, EC 5.4.99.9). Catalysed by UDP-galactopyranose mutase: glf.
D-Glucose => alpha-D-Glucose 6-phosphate. Protein N(pi)-phospho-L-histidine + D-Glucose <=> Protein histidine + alpha-D-Glucose 6-phosphate (R02738, EC 2.7.1.199). Catalysed by sugar PTS system EIIA component: CP31_00950.

The pathway described above: Amino sugar and nucleotide sugar metabolism - Corynebacterium pseudotuberculosis 31
KEGG pathway cop00520
Class: Metabolism > Glycan biosynthesis and metabolism

Modules complete in this genome
UDP-Glc biosynthesis, Glc => UDP-Glc (M00549)
UDP-Gal biosynthesis, Gal => UDP-Gal (M00554)
UDP-GlcNAc biosynthesis, prokaryotes, Fru-6P => UDP-GlcNAc (M00909)
UDP-MurNAc biosynthesis, Fru-6P => UDP-MurNAc (M00995)
UDP-Galf biosynthesis, UDP-Glc => UDP-Galf (M01004)
GDP-Man biosynthesis, Fru-6P => GDP-Man (M01000)
